# RNA polymerase - Corynebacterium pseudotuberculosis FRC41
KEGG pathway cpu03020
Organism: Corynebacterium pseudotuberculosis FRC41 (Prokaryotes > Bacteria > Actinomycetota > Corynebacterium)
The steps and any description are KEGG's general ones. This genome's genes are matched to them by orthology.
Class: Genetic Information Processing > Transcription

## Genes
CPFRC_01660: DNA-directed RNA polymerase subunit beta [K03043; EC 2.7.7.6]
CPFRC_01665: DNA-directed RNA polymerase subunit beta' [K03046; EC 2.7.7.6]
CPFRC_02000: DNA-directed RNA polymerase subunit alpha [K03040; EC 2.7.7.6]
CPFRC_05670: DNA-directed RNA polymerase subunit omega [K03060; EC 2.7.7.6]
